One subsystem of AGORA2 Escherichia coli KTE205, a genome-scale metabolic model of Escherichia coli KTE205, version 2.01: 19 reactions and 13 genes.

reaction | equation | compartment | EC | gene rule | PMID
8-amino-7-oxononanoate synthase | L-alanine + H+ + Pimeloyl-CoA <=> 8-Amino-7-oxononanoate + CO2 + CoA | cytosol | 2.3.1.47 | - | -
adenosylmethionine-8-amino-7-oxononanoate transaminase | 8-Amino-7-oxononanoate + S-Adenosyl-L-methionine <=> S-Adenosyl-4-methylthio-2-oxobutanoate + 7,8-Diaminononanoate | cytosol | 2.6.1.62 | 1181751.3.708.peg | -
dethiobiotin synthase | ATP + CO2 + 7,8-Diaminononanoate => ADP + Dethiobiotin + 3 H+ + phosphate | cytosol | 6.3.3.3 | 1181751.3.1572.peg or 1181751.3.712.peg | -
Biotin synthase | S-Adenosyl-L-methionine + Dethiobiotin + Sulfur => Biotin + 5-Deoxyadenosine + H+ + L-methionine | cytosol | 2.8.1.6 | 1181751.3.709.peg | -
Biotin-amide amidohydrolase | Biotin amide + H2O <=> Biotin + Ammonium | cytosol | - | A15K_RS03760 or WP_001298411.1 | -
Biotin sulfoxide reductase | d-biotin d-sulfoxide + H+ + NADH => Biotin + H2O + NAD+ | cytosol | 1.-.-.- | A15K_RS06180 or WP_001540040.1 | -
Biotin sulfoxide reductase | d-biotin d-sulfoxide + H+ + NADPH => Biotin + H2O + NADP+ | cytosol | 1.-.-.- | WP_001540040.1 or A15K_RS06180 | -
biotin-carboxyl-carrier-protein:carbon-dioxide ligase (ADP-forming) | Holocarboxylase (biotin covalent bound to Lys residue of apoC) + ATP + Bicarbonate => ADP + Carboxybiotin-carboxyl-carrier protein + H+ + phosphate | cytosol | - | (A15K_RS03660 and A15K_RS07720 and A15K_RS07725 and unknown gene) or WP_000815579.1 | -
Biotinidase (Biotin) | Biocytin + H2O => Biotin + L-lysine | cytosol | 3.5.1.12 | A15K_RS03760 or WP_001298411.1 | -
Malonyl-CoA methyltransferase BioC | S-Adenosyl-L-methionine + Malonyl-CoA => S-Adenosyl-L-homocysteine + Malonyl-CoA methyl ester | cytosol | 2.1.1.197 | - | -
Malonyl-CoA condensation catalyzed by FabH | H+ + Malonyl-[acyl-carrier protein] + Malonyl-CoA methyl ester => 3-ketoglutaryl-ACP methyl ester + CO2 + CoA | cytosol | - | - | -
3-ketoacyl-ACP-reductase (FabG) | 3-ketoglutaryl-ACP methyl ester + H+ + NADPH => 3-hydroxyglutaryl-ACP methyl ester + NADP+ | cytosol | - | - | -
3-hydroxyacyl-ACP-dehydratase (FabZ) | 3-hydroxyglutaryl-ACP methyl ester => Enoylglutaryl-ACP methyl ester + H2O | cytosol | - | - | -
Enoyl-ACP-reductase (FabI) | Enoylglutaryl-ACP methyl ester + H+ + NADPH => Glutaryl-ACP methyl ester + NADP+ | cytosol | - | - | -
Glutaryl-ACP condensation catalyzed by FabB or FabF | Glutaryl-ACP methyl ester + H+ + Malonyl-[acyl-carrier protein] => 3-ketopimeloyl-ACP methyl ester + acyl carrier protein + CO2 | cytosol | - | - | -
3-ketoacyl-ACP-reductase (FabG) | 3-ketopimeloyl-ACP methyl ester + H+ + NADPH => 3-hydroxypimeloyl-ACP methyl ester + NADP+ | cytosol | - | - | -
3-hydroxyacyl-ACP-dehydratase (FabZ) | 3-hydroxypimeloyl-ACP methyl ester => Enoylpimeloyl-ACP methyl ester + H2O | cytosol | - | - | -
Enoyl-ACP-reductase (FabI) | Enoylpimeloyl-ACP methyl ester + H+ + NADPH => NADP+ + Pimeloyl-ACP methyl ester | cytosol | - | - | -
Cleavage of ester from pimeloyl-ACP methyl ester (BioH) | H2O + Pimeloyl-ACP methyl ester => H+ + methanol + Pimeloyl-ACP | cytosol | 3.1.1.85 | 1181751.3.3809_4.peg | -

Subsystem: Biotin metabolism